A KEGG organism pathway
Organism: Streptococcus agalactiae CJB111 (Prokaryotes > Bacteria > Bacilli > Streptococcus)
The steps and any description are KEGG's general ones. This genome's genes are matched to them by orthology.

Reaction sequence 1:
Step 1: Dimethylallyl diphosphate + Isopentenyl diphosphate => Geranyl diphosphate. Dimethylallyl diphosphate + Isopentenyl diphosphate <=> Diphosphate + Geranyl diphosphate (R01658, EC 2.5.1.1). Catalysed by geranylgeranyl diphosphate synthase, type II: ID870_06780.
Step 2: Geranyl diphosphate + Isopentenyl diphosphate => trans,trans-Farnesyl diphosphate. Geranyl diphosphate + Isopentenyl diphosphate <=> Diphosphate + trans,trans-Farnesyl diphosphate (R02003, EC 2.5.1.10). Catalysed by geranylgeranyl diphosphate synthase, type II: ID870_06780.
Step 3: trans,trans-Farnesyl diphosphate + Isopentenyl diphosphate => Geranylgeranyl diphosphate. trans,trans-Farnesyl diphosphate + Isopentenyl diphosphate <=> Diphosphate + Geranylgeranyl diphosphate (R02061, EC 2.5.1.29). Catalysed by geranylgeranyl diphosphate synthase, type II: ID870_06780.

Reaction sequence 2 (genes listed for only part of it):
Step 1: Acetyl-CoA <=> Acetoacetyl-CoA. 2 Acetyl-CoA <=> CoA + Acetoacetyl-CoA (R00238, EC 2.3.1.9). Catalysed by acetyl-CoA C-acetyltransferase: ID870_06935.
Step 2: Acetoacetyl-CoA + Acetyl-CoA => (S)-3-Hydroxy-3-methylglutaryl-CoA. (S)-3-Hydroxy-3-methylglutaryl-CoA + CoA <=> Acetyl-CoA + H2O + Acetoacetyl-CoA (R01978, EC 2.3.3.10). Catalysed by hydroxymethylglutaryl-CoA synthase: ID870_03065.
Step 3: (S)-3-Hydroxy-3-methylglutaryl-CoA => (R)-Mevalonate. Reaction R02082. No gene is listed for this step.
Step 4: (R)-Mevalonate => (R)-5-Phosphomevalonate. ATP + (R)-Mevalonate <=> ADP + (R)-5-Phosphomevalonate (R02245, EC 2.7.1.36). Catalysed by mevalonate kinase: mvk (ID870_03015).
Step 5: (R)-5-Phosphomevalonate => (R)-5-Diphosphomevalonate. ATP + (R)-5-Phosphomevalonate <=> ADP + (R)-5-Diphosphomevalonate (R03245, EC 2.7.4.2). Catalysed by phosphomevalonate kinase: ID870_03025.
Step 6: (R)-5-Diphosphomevalonate => Isopentenyl diphosphate. ATP + (R)-5-Diphosphomevalonate <=> ADP + Orthophosphate + Isopentenyl diphosphate + CO2 (R01121, EC 4.1.1.33). Catalysed by diphosphomevalonate decarboxylase: mvaD (ID870_03020).
Step 7: Isopentenyl diphosphate <=> Dimethylallyl diphosphate (R01123, EC 5.3.3.2). Catalysed by isopentenyl-diphosphate Delta-isomerase: ID870_03030.

Further reactions:
* (S)-3-Hydroxy-3-methylglutaryl-CoA <=> (R)-Mevalonate. (R)-Mevalonate + CoA + 2 NAD+ <=> (S)-3-Hydroxy-3-methylglutaryl-CoA + 2 NADH + 2 H+ (R02081, EC 1.1.1.88). Catalysed by hydroxymethylglutaryl-CoA reductase: ID870_03060.
* 2-C-Methyl-D-erythritol 4-phosphate => 4-(Cytidine 5'-diphospho)-2-C-methyl-D-erythritol. 2-C-Methyl-D-erythritol 4-phosphate + CTP <=> 4-(Cytidine 5'-diphospho)-2-C-methyl-D-erythritol + Diphosphate (R05633, EC 2.7.7.60). Catalysed by 2-C-methyl-D-erythritol 4-phosphate cytidylyltransferase: ID870_02550.
* 4-(Cytidine 5'-diphospho)-2-C-methyl-D-erythritol => 2-Phospho-4-(cytidine 5'-diphospho)-2-C-methyl-D-erythritol. 4-(Cytidine 5'-diphospho)-2-C-methyl-D-erythritol + ATP <=> 2-Phospho-4-(cytidine 5'-diphospho)-2-C-methyl-D-erythritol + ADP (R05634, EC 2.7.1.148). Catalysed by 4-diphosphocytidyl-2-C-methyl-D-erythritol kinase: ID870_08655.
* trans,trans-Farnesyl diphosphate => di-trans,poly-cis-Undecaprenyl diphosphate. trans,trans-Farnesyl diphosphate + 8 Isopentenyl diphosphate <=> di-trans,poly-cis-Undecaprenyl diphosphate + 8 Diphosphate (R06447, EC 2.5.1.31). Catalysed by undecaprenyl diphosphate synthase: ID870_00360.

The pathway described above: Terpenoid backbone biosynthesis - Streptococcus agalactiae CJB111
KEGG pathway sagj00900
Class: Metabolism > Metabolism of terpenoids and polyketides

Modules complete in this genome:
* C10-C20 isoprenoid biosynthesis, bacteria (M00364)
